phosphatidylcholine biosynthesis II in an organism or community that the file does not name
Subsystem of filtered-Reactions.tbl (DriesClose/Validation-PaRMMoSaHN), a genome-scale metabolic model of an organism or community that the file does not name. It holds 4 reactions and 1 gene.

1. CDP-choline:1,2-diacyl-sn-glycerol cholinephosphotransferase (rxn05971_c0), EC 2.7.8.2, 2.7.8.16
   CDPcholine + 1,2-Diacyl-sn-glycerol → H+ + CMP + Lecithin  (cytosol)
   Genes: BCPNCO_14715

2. CDP-choline:1-alkyl-2-acetylglycerol cholinephosphotransferase (rxn06652_c0), EC 2.7.8.2, 2.7.8.16
   CDPcholine + 1-Alkyl-2-acetyl-sn-glycerol ⇌ H+ + CMP + 2-Acetyl-1-alkyl-sn-glycero-3-phosphocholine  (cytosol)
   Genes: BCPNCO_14715

3. CMP-N-trimethyl-2-aminoethylphosphonate:1,2-diacylglycerol cholinephosphotransferase (rxn06812_c0), EC 2.7.8.2, 2.7.8.16
   1,2-Diacyl-sn-glycerol + CMP-2-trimethylaminoethylphosphonate ⇌ H+ + CMP + Diacylglyceryl-2-trimethylaminoethylphosphonate  (cytosol)
   Genes: BCPNCO_14715

4. rxn07266 (rxn07266_c0), EC 2.7.8.2, 2.7.8.16
   CDPcholine + 1-Alkyl-2-acylglycerol ⇌ H+ + CMP + 1-Radyl-2-acyl-sn-glycero-3-phosphocholine  (cytosol)
   Genes: BCPNCO_14715